One subsystem of Path2Models BMID000000142213, a genome-scale metabolic model of Natrinema pellirubrum (strain DSM 15624 / JCM 10476 / NCIMB 786): 4 reactions and 7 genes.
The model assigns no subsystems; reactions are grouped by the KEGG pathway of their KEGG reaction, so a group may be only a fragment of its pathway. Arrows are two-way because the pipeline did not curate directions.

1. alpha-D-Glucose 1-phosphate 1,6-phosphomutase, EC 5.4.2.10, 5.4.2.2, 5.4.2.5, 5.4.2.6, 5.4.2.8
   alpha-D-glucose 6-phosphate(2-) <=> alpha-D-glucose 1-phosphate(2-)  (intracellular)
   Genes: glmM [Natpe_0082]
   KEGG R00959

2. ATP:alpha-D-glucose 6-phosphotransferase, EC 2.7.1.1, 2.7.1.2
   H(+) + alpha-D-glucose 6-phosphate(2-) + ADP <=> ATP + alpha-D-glucose  (intracellular)
   Genes: NATPE_RS03195 [Natpe_0658]
   KEGG R01786

3. alpha-D-Glucose 6-phosphate phosphohydrolase, EC 3.1.3.9
   H2O + alpha-D-glucose 6-phosphate(2-) <=> phosphate + alpha-D-glucose  (intracellular)
   Genes: NATPE_RS03195 [Natpe_0658]
   KEGG R01788

4. UDP-glucose 4-epimerase, EC 5.1.3.2
   UDP-D-glucose(2-) <=> UDP-alpha-D-galactose  (intracellular)
   Genes: NATPE_RS03655 [Natpe_0753] or NATPE_RS06395 [Natpe_1329] or NATPE_RS09515 [Natpe_2032] or NATPE_RS19575 [Natpe_4167] or NATPE_RS19585 [Natpe_4170]
   KEGG R00291

Genes: glmM, NATPE_RS03195, NATPE_RS03655, NATPE_RS06395, NATPE_RS09515, NATPE_RS19575, NATPE_RS19585

Subsystem: Galactose metabolism